A KEGG organism pathway
Organism: Sulfolobus acidocaldarius DSM 639 (Prokaryotes > Archaea > Thermoproteota > Sulfolobus)
Projected from a reference pathway through KEGG orthologs, so not all of it need apply to this organism.

Reactions:
- L-Asparagine => L-Aspartate. L-Asparagine + H2O <=> L-Aspartate + Ammonia (R00485, EC 3.5.1.1). Catalysed by L-asparaginase / beta-aspartyl-peptidase: Saci_0402.
- 3-Cyano-L-alanine => gamma-Glutamyl-beta-cyanoalanine. 3-Cyano-L-alanine + L-Glutamate <=> gamma-Glutamyl-beta-cyanoalanine + H2O (R03970, EC 2.3.2.2). Catalysed by gamma-glutamyltranspeptidase / glutathione hydrolase: Saci_0425.
- 3-Aminopropiononitrile => gamma-Glutamyl-beta-aminopropiononitrile. 3-Aminopropiononitrile + L-Glutamate <=> gamma-Glutamyl-beta-aminopropiononitrile + H2O (R03971, EC 2.3.2.2). Catalysed by gamma-glutamyltranspeptidase / glutathione hydrolase: Saci_0425.
- Glycine <=> L-Serine. 5,10-Methylenetetrahydrofolate + Glycine + H2O <=> Tetrahydrofolate + L-Serine (R00945, EC 2.1.2.1). Catalysed by glycine hydroxymethyltransferase: glyA (Saci_1358).

Name of this pathway: Cyanoamino acid metabolism - Sulfolobus acidocaldarius DSM 639
KEGG pathway sai00460
Class: Metabolism > Metabolism of other amino acids
